Cardiolipin Biosynthesis CL(14:0/18:2(9Z,12Z)/18:4(6Z,9Z,12Z,15Z)/16:1(9Z)) (SMP0275571)

Organism: Mus musculus
Category: Metabolite Pathway / Metabolic

Description:
Cardiolipin (CL) is an important component of the inner mitochondrial membrane where it constitutes about 20% of the total lipid composition. It is essential for the optimal function of numerous enzymes that are involved in mitochondrial energy metabolism (Wikipedia). Cardiolipin biosynthesis occurs mainly in the mitochondria, but there also exists an alternative synthesis route for CDP-diacylglycerol that takes place in the endoplasmic reticulum. This second route may supplement this pathway. All membrane-localized enzymes are coloured dark green in the image. First, dihydroxyacetone phosphate (or glycerone phosphate) from glycolysis is used by the cytosolic enzyme glycerol-3-phosphate dehydrogenase [NAD(+)] to synthesize sn-glycerol 3-phosphate. Second, the mitochondrial outer membrane enzyme glycerol-3-phosphate acyltransferase esterifies an acyl-group to the sn-1 position of sn-glycerol 3-phosphate to form 1-acyl-sn-glycerol 3-phosphate (lysophosphatidic acid or LPA). Third, the enzyme 1-acyl-sn-glycerol-3-phosphate acyltransferase converts LPA into phosphatidic acid (PA or 1,2-diacyl-sn-glycerol 3-phosphate) by esterifying an acyl-group to the sn-2 position of the glycerol backbone. PA is then transferred to the inner mitochondrial membrane to continue cardiolipin synthesis. Fourth, magnesium-dependent phosphatidate cytidylyltransferase catalyzes the conversion of PA into CDP-diacylglycerol. Fifth, CDP-diacylglycerol--glycerol-3-phosphate 3-phosphatidyltransferase synthesizes phosphatidylglycerophosphate (PGP). Sixth, phosphatidylglycerophosphatase and protein-tyrosine phosphatase dephosphorylates PGP to form phosphatidylglycerol (PG). Last, cardiolipin synthase catalyzes the synthesis of cardiolipin by transferring a phosphatidyl group from a second CDP-diacylglycerol to PG. It requires a divalent metal cation cofactor.

Reactions among these elements:
1. Dihydroxyacetone phosphate + NADH => Glycerol 3-phosphate + NAD; catalyst: Glycerol-3-phosphate dehydrogenase [NAD(+)], cytoplasmic (Gpd1)
2. CDP-DG(14:0/18:2(9Z,12Z)) + Glycerol 3-phosphate => PGP(14:0/18:2(9Z,12Z)) + Cytidine monophosphate; catalyst: CDP-diacylglycerol--glycerol-3-phosphate 3-phosphatidyltransferase, mitochondrial
3. Tetradecanoyl-CoA  + Glycerol 3-phosphate => Coenzyme A + LysoPA(14:0/0:0); catalyst: Glycerol-3-phosphate acyltransferase (Gpam), glycerol-3-phosphate acyltransferase
4. LysoPA(14:0/0:0) + Linoleoyl-CoA => Coenzyme A + PA(14:0/18:2(9Z,12Z)); catalyst: 1-Acyl-sn-glycerol-3-phosphate acyltransferase epsilon

Proteins:
Glycerol-3-phosphate dehydrogenase [NAD(+)], cytoplasmic (Gpd1, P13707); Glycerol-3-phosphate dehydrogenase [NAD(+)], cytoplasmic (Gpd1, Q5DTS5); 1-Acyl-sn-glycerol-3-phosphate acyltransferase epsilon (Agpat5, Q9D1E8); 1-acyl-sn-glycerol-3-phosphate acyltransferase epsilon (Agpat5, Q8CGN6); Phosphatidate cytidylyltransferase 2 (Cds2, Q99L43); Phosphatidate cytidylyltransferase 2 (Cds2, Q6NSU1); CDP-diacylglycerol--glycerol-3-phosphate 3-phosphatidyltransferase, mitochondrial (Pgs1, Q8BHF7); CDP-diacylglycerol--glycerol-3-phosphate 3-phosphatidyltransferase, mitochondrial (Pgs1, Q8R4R7); Phosphatidylglycerophosphatase and protein-tyrosine phosphatase 1 (Ptpmt1, Q66GT5); Phosphatidylglycerophosphatase and protein-tyrosine phosphatase 1 (Ptpmt1, Q9D622); Glycerol-3-phosphate acyltransferase; Cardiolipin synthase

Genes in the diagram:
Gpam, Crls1

Metabolites:
CDP-DG(14:0/18:2(9Z,12Z)); Coenzyme A; Cytidine monophosphate; Cytidine triphosphate; Dihydroxyacetone phosphate; Glycerol 3-phosphate; Hydrogen Ion; Linoleoyl-CoA; LysoPA(14:0/0:0); NAD; NADH; PA(14:0/18:2(9Z,12Z)); PG(16:0/16:0); PGP(14:0/18:2(9Z,12Z)); Phosphate; Pyrophosphate; Tetradecanoyl-CoA ; Water

References:
PMID 3027100, PMID 3755721, PMID 3015943, PMID 1721057, PMID 16682971, PMID 16141072